Inositol phosphate metabolism in Helicobacter pylori NQ367
Subsystem of AGORA2 Helicobacter pylori NQ367, a genome-scale metabolic model of Helicobacter pylori NQ367, version 2.01. It holds 3 reactions and 4 genes.
Reactions are grouped by the subsystem they have in other AGORA2 strains.

1. Inositol-1, 4, 5-Trisphosphate 3-Kinase
   ATP + 1D-myo-inositol 1,4,5-trisphosphate(6-) -> ADP + H+ + 1D-myo-inositol 1,3,4,5-tetrakisphosphate(8-)  (cytoplasm)
   Genes: HPNQ367_RS03755 or WP_000833876.1

2. myo-Inositol-hexakisphosphate 6-phosphohydrolase
   H2O + myo-inositol hexakisphosphate(12-) <-> myo-inositol 1,3,4,5,6-pentakisphosphate(10-) + phosphate  (cytoplasm)
   Genes: HPNQ367_RS06910

3. ATP:1-phosphatidyl-1D-myo-inositol-4-phosphate 5-phosphotransferase
   ATP + 1-phosphatidyl-1D-myo-inositol 4-phosphate(3-) <-> ADP + H+ + phosphatidylinositol 4,5-bisphosphate  (cytoplasm)
   Genes: WP_001164292.1

Genes: HPNQ367_RS03755, WP_000833876.1, HPNQ367_RS06910, WP_001164292.1